One subsystem of filtered-Reactions.tbl (DriesClose/Validation-PaRMMoSaHN), a genome-scale metabolic model of an organism or community that the file does not name: 7 reactions and 3 genes.

1. L-Aspartate:2-oxoglutarate aminotransferase, EC 2.6.1.1
   2-Oxoglutarate + L-Aspartate ⇌ L-Glutamate + Oxaloacetate  (cytosol)
   Genes: NOEMGP_12130 or NOEMGP_17970 or NOEMGP_22015

2. L-Phenylalanine:2-oxoglutarate aminotransferase, EC 2.6.1.1, 2.6.1.57, 2.6.1.27
   2-Oxoglutarate + L-Phenylalanine ⇌ L-Glutamate + Phenylpyruvate  (cytosol)
   Genes: NOEMGP_12130 or NOEMGP_17970 or NOEMGP_22015

3. L-Tyrosine:2-oxoglutarate aminotransferase, EC 2.6.1.1
   2-Oxoglutarate + L-Tyrosine ⇌ L-Glutamate + p-hydroxyphenylpyruvate  (cytosol)
   Genes: NOEMGP_12130 or NOEMGP_17970 or NOEMGP_22015

4. L-Cysteine:2-oxoglutarate aminotransferase, EC 2.6.1.1
   2-Oxoglutarate + L-Cysteine ⇌ L-Glutamate + Mercaptopyruvate  (cytosol)
   Genes: NOEMGP_12130 or NOEMGP_17970 or NOEMGP_22015

5. L-Cysteate:2-oxoglutarate aminotransferase, EC 2.6.1.1
   2-Oxoglutarate + L-Cysteate ⇌ L-Glutamate + 3-Sulfopyruvate  (cytosol)
   Genes: NOEMGP_12130 or NOEMGP_17970 or NOEMGP_22015

6. 3-Sulfino-L-alanine:2-oxoglutarate aminotransferase, EC 2.6.1.1
   2-Oxoglutarate + 3-Sulfinoalanine ⇌ L-Glutamate + 3-Sulfinopyruvate  (cytosol)
   Genes: NOEMGP_12130 or NOEMGP_17970 or NOEMGP_22015

7. L-erythro-4-Hydroxyglutamate:2-oxoglutarate aminotransferase, EC 2.6.1.1
   2-Oxoglutarate + (2S,4R)-2-amino-4-hydroxypentanedioate ⇌ L-Glutamate + (2R)-2-hydroxy-4-oxopentanedioate  (cytosol)
   Genes: NOEMGP_12130 or NOEMGP_17970 or NOEMGP_22015

Genes: NOEMGP_12130, NOEMGP_17970, NOEMGP_22015

Subsystem: (R)-cysteate degradation